Path2Models BMID000000140994: Folate biosynthesis
Organism: Streptococcus oralis (strain Uo5)
26 reactions and 22 genes.
The model assigns no subsystems; reactions are grouped by the KEGG pathway of their KEGG reaction, so a group may be only a fragment of its pathway. Arrows are two-way because the pipeline did not curate directions.

1. dihydrofolate:NAD+ oxidoreductase (MNXR14999_i), EC 1.5.1.3
   H(+) + NADH(2-) + folate <-> dihydrofolate(2-) + NAD(+)  (intracellular)
   Genes: SOR_0610
   KEGG R02235

2. 5,6,7,8-tetrahydrofolate:NAD+ oxidoreductase (MNXR14705_i), EC 1.5.1.3
   H(+) + NADH(2-) + dihydrofolate(2-) <-> (6S)-5,6,7,8-tetrahydrofolate + NAD(+)  (intracellular)
   Genes: SOR_0610
   KEGG R00936

3. 5,6,7,8-tetrahydrofolate:NAD+ oxidoreductase (MNXR14706_i), EC 1.5.1.3
   2 H(+) + 2 NADH(2-) + folate <-> (6S)-5,6,7,8-tetrahydrofolate + 2 NAD(+)  (intracellular)
   Genes: SOR_0610
   KEGG R00937

4. 5,6,7,8-tetrahydrofolate:NADP+ oxidoreductase (MNXR1561_i), EC 1.5.1.3
   H(+) + dihydrofolate(2-) + NADPH <-> NADP(+) + (6S)-5,6,7,8-tetrahydrofolate  (intracellular)
   Genes: SOR_0610 or MetaCyc_GH8G_1354_MONOMER or MetaCyc_GH8G_1518_MONOMER or MetaCyc_GH8G_610_MONOMER
   KEGG R00939

5. dihydrofolate:NADP+ oxidoreductase (MNXR2269_i), EC 1.5.1.3
   H(+) + NADPH + folate <-> dihydrofolate(2-) + NADP(+)  (intracellular)
   Genes: SOR_0610
   KEGG R02236

6. 7,8-dihydropteroate:L-glutamate ligase (ADP-forming) (MNXR32670_i), EC 6.3.2.12, 6.3.2.17
   H(+) + dihydrofolate(2-) + ADP + phosphate <-> ATP + L-glutamate + 7,8-dihydropteroate  (intracellular)
   Genes: SOR_0227 or SOR_1796 or MetaCyc_GH8G_1796_MONOMER
   KEGG R02237

7. 2-amino-4-hydroxy-6-hydroxymethyl-7,8-dihydropteridine-diphosphate:4-aminobenzoate 2-amino-4-hydroxydihydropteridine-6-methenyltransferase (MNXR55231_i), EC 2.5.1.15
   2-Amino-4-hydroxy-6-hydroxymethyl-7,8-dihydropteridine diphosphate + 4-aminobenzoate <-> diphosphate(3-) + 7,8-dihydropteroate  (intracellular)
   Genes: SOR_0226 or MetaCyc_GH8G_226_MONOMER
   KEGG R03067

8. 2-amino-4-hydroxy-6-hydroxymethyl-7,8-dihydropteridine:4-aminobenzoate 2-amino-4-hydroxydihydropteridine-6-methenyltransferase (MNXR1587_i), EC 2.5.1.15
   H2O + 7,8-dihydropteroate <-> 4-aminobenzoate + 2-amino-6-(hydroxymethyl)-7,8-dihydropteridin-4-ol  (intracellular)
   Genes: SOR_0226
   KEGG R03066

9. ATP:2-amino-4-hydroxy-6-hydroxymethyl-7,8-dihydropteridine 6'-pyrophosphotransferase (MNXR55638_i), EC 2.7.6.3
   H(+) + 2-Amino-4-hydroxy-6-hydroxymethyl-7,8-dihydropteridine diphosphate + AMP <-> ATP + 2-amino-6-(hydroxymethyl)-7,8-dihydropteridin-4-ol  (intracellular)
   Genes: SOR_0229 or MetaCyc_GH8G_229_MONOMER
   KEGG R03503

10. 2-amino-4-hydroxy-6-(D-erythro-1,2,3-trihydroxypropyl)-7,8-dihydropteridine glycolaldehyde-lyase (MNXR1567_i), EC 4.1.2.25
   7,8-dihydroneopterin <-> glycolaldehyde + 2-amino-6-(hydroxymethyl)-7,8-dihydropteridin-4-ol  (intracellular)
   Genes: SOR_0229 or MetaCyc_GH8G_229_MONOMER
   KEGG R03504

11. 4-amino-4-deoxychorismate pyruvate-lyase (MNXR467_i), EC 4.1.3.38
   H(+) + pyruvate + 4-aminobenzoate <-> 4-amino-4-deoxychorismate(1-)  (intracellular)
   Genes: SOR_0687
   KEGG R05553

12. chorismate:L-glutamine aminotransferase (MNXR30623_i), EC 2.6.1.85
   chorismate(2-) + L-glutamine zwitterion <-> 4-amino-4-deoxychorismate(1-) + L-glutamate  (intracellular)
   Genes: SOR_0687 or MetaCyc_GH8G_136_MONOMER or MetaCyc_GH8G_687_MONOMER or MetaCyc_GH8G_1330_MONOMER
   KEGG R01716

13. Tetrahydrofolyl-[Glu](n):L-glutamate gamma-ligase (ADP-forming) (MNXR36005_i), EC 6.3.2.17
   Tetrahydrofolyl-[Glu](n) + ATP + L-glutamate <-> Tetrahydrofolyl-[Glu](n) + ADP + phosphate  (intracellular)
   Genes: SOR_0227 or SOR_1796
   KEGG R04241

14. Tetrahydrofolate:L-glutamate gamma-ligase (ADP-forming) (MNXR55940_i), EC 6.3.2.17
   ATP + (6S)-5,6,7,8-tetrahydrofolate + L-glutamate <-> a tetrahydrofolate-glutamate + ADP + phosphate  (intracellular)
   Genes: SOR_0227 or SOR_1796
   KEGG R00942

15. R04638 (MNXR1717_i), EC 3.6.1.-, 3.6.1.n4
   H2O + 7,8-dihydroneopterin 3'-triphosphate(4-) <-> H(+) + diphosphate(3-) + 7,8-dihydroneopterin 3'-phosphate(2-)  (intracellular)
   KEGG R04638

16. R04621 (MNXR1716_i), EC 3.6.1.-
   phosphate + 7,8-dihydroneopterin <-> 7,8-dihydroneopterin 3'-phosphate(2-) + H2O  (intracellular)
   KEGG R04621

17. 5,6,7,8-tetrahydrofolate:NADP+ oxidoreductase (MNXR14707_i), EC 1.5.1.3
   2 H(+) + 2 NADPH + folate <-> 2 NADP(+) + (6S)-5,6,7,8-tetrahydrofolate  (intracellular)
   Genes: SOR_0610
   KEGG R00940

18. 7-aminomethyl-7-carbaguanine:NADP+ oxidoreductase (MNXR8748_i), EC 1.7.1.13
   3 H(+) + 7-cyano-7-deazaguanine + 2 NADPH <-> 7-ammoniomethyl-7-deazaguanine + 2 NADP(+)  (intracellular)
   Genes: SOR_0519 or MetaCyc_GH8G_519_MONOMER
   KEGG R07605

19. GTP 8,9-hydrolase (MNXR59148_i), EC 3.5.4.16
   H(+) + H2O + GTP <-> Formamidopyrimidine nucleoside triphosphate  (intracellular)
   Genes: SOR_0228
   KEGG R00428

20. formamidopyrimidine nucleoside triphosphate amidohydrolase (MNXR59764_i), EC 3.5.4.16
   H2O + Formamidopyrimidine nucleoside triphosphate <-> 2 H(+) + formate + triaminopyrimidine triphosphate  (intracellular)
   Genes: SOR_0228
   KEGG R05046

21. 2,5-Diaminopyrimidine nucleoside triphosphate mutase (MNXR59765_i), EC 3.5.4.16
   H(+) + triaminopyrimidine triphosphate <-> 2,5-Diamino-6-(5'-triphosphoryl-3',4'-trihydroxy-2'-oxopentyl)- amino-4-oxopyrimidine  (intracellular)
   Genes: SOR_0228
   KEGG R05048

22. 2-Amino-4-hydroxy-6-(erythro-1,2,3-trihydroxypropyl) dihydropteridine triphosphate hydrolase (MNXR59688_i), EC 3.5.4.16
   H(+) + H2O + 7,8-dihydroneopterin 3'-triphosphate(4-) <-> 2,5-Diamino-6-(5'-triphosphoryl-3',4'-trihydroxy-2'-oxopentyl)- amino-4-oxopyrimidine  (intracellular)
   Genes: SOR_0228
   KEGG R04639

23. 7-carboxy-7-carbaguanine:ammonia ligase (ADP-forming) (MNXR19155_i), EC 6.3.4.20
   H(+) + H2O + 7-cyano-7-deazaguanine + ADP + phosphate <-> NH4(+) + ATP + 7-carboxy-7-deazaguanine  (intracellular)
   Genes: SOR_0522
   KEGG R09978

24. 6-carboxy-5,6,7,8-tetrahydropterin ammonia-lyase (MNXR61298_i), EC 4.3.99.3
   H(+) + 6-carboxy-5,6,7,8-tetrahydropterin <-> NH4(+) + 7-carboxy-7-deazaguanine  (intracellular)
   Genes: SOR_0520
   KEGG R10002

25. 2-amino-4-hydroxy-6-(erythro-1,2,3-trihydroxypropyl) dihydropteridine triphosphate lyase (MNXR4511_i), EC 4.2.3.12
   H(+) + triphosphate(4-) + 6-pyruvoyl-5,6,7,8-tetrahydropterin <-> H(+) + 7,8-dihydroneopterin 3'-triphosphate(4-)  (intracellular)
   Genes: SOR_0521 or MetaCyc_GH8G_521_MONOMER
   KEGG R04286

26. 7,8-dihydroneopterin 3'-triphosphate acetaldehyde-lyase (6-carboxy-5,6,7,8-tetrahydropterin and triphosphate-forming) (MNXR19140_i), EC 4.1.2.50
   H(+) + H2O + 7,8-dihydroneopterin 3'-triphosphate(4-) <-> 2 H(+) + 6-carboxy-5,6,7,8-tetrahydropterin + triphosphate(4-) + acetaldehyde  (intracellular)
   Genes: SOR_0521
   KEGG R09959